Energy Metabolism in an organism or community that the file does not name
Subsystem of HalomonasProkkamodelV1 (EnuhBlaise/Halomonas-elongata-Genome-Scale-Model), a genome-scale metabolic model of an organism or community that the file does not name. It holds 11 reactions and 14 genes.
The model file names no subsystems; reactions are grouped by the subsystem or pathway that their identifiers have in BiGG, VMH, KEGG or MetaCyc, so a group may be only a fragment of its pathway.

reaction | equation | compartment | EC | gene rule | PMID
FLNDPR2r: Flavodoxin : nadp reductase | 2 Flavodoxin reduced + H+ + NADH + 2 NADP+ <=> 2 Flavodoxin semi oxidized + NAD+ + 2 NADPH | cytosol | - | JKPJFFLP_05685 | -
SUCD3: Succinate dehydrogenase cytochrome b | FADH2 + Ubiquinone => FAD + Ubiquinol | cytosol | - | JKPJFFLP_00043 | -
CYOO2pp: Cytochrome-c oxidase (2 protons translocated) periplasm | 4 H+ [cytosol] + 0.5 O2 [cytosol] + 2 Ferrocytochrome C [cytosol] => H2O [cytosol] + 2 H+ [periplasm] + 2 Ferricytochrome c [cytosol] | several | 1.9.3.1 | JKPJFFLP_00983 and JKPJFFLP_00984 | -
CYTMQOR3pp: Menaquinone cytochrome oxidoreductase (periplasmic) 3 proton translocated / 2e- | H+ [cytosol] + Menaquinol 8 [cytosol] + 2 Ferricytochrome c [cytosol] => Menaquinone 8 [cytosol] + 3 H+ [periplasm] + 2 Ferrocytochrome C [cytosol] | several | - | - | -
FADMQOR: Menaquinone:FAD oxidoreductase | FADH2 + Menaquinone 8 => FAD + Menaquinol 8 | cytosol | - | (JKPJFFLP_00532 and JKPJFFLP_00533) or (JKPJFFLP_00294 and JKPJFFLP_02679 and JKPJFFLP_02701) or (JKPJFFLP_00533 and JKPJFFLP_00534 and JKPJFFLP_03129) or (JKPJFFLP_02679 and JKPJFFLP_02701 and JKPJFFLP_02702) | -
FRNDPR2r: Ferredoxin : nadp reductase | H+ + NADH + 2 NADP+ + Ferredoxin (reduced form 4:2) => NAD+ + 2 NADPH + Ferredoxin (oxidized form 4:2) | cytosol | - | JKPJFFLP_05685 | -
HYDFDN2r: Ferredoxin NADPH linked hydrogenase | 2 H2 + NADP+ + Ferredoxin (oxidized form 4:2) <=> 3 H+ + NADPH + Ferredoxin (reduced form 4:2) | cytosol | - | JKPJFFLP_02314 | -
HYDFDN: Ferredoxin NADH linked hydrogenase | 3 H+ + NADH + Ferredoxin (reduced form 4:2) => 2 H2 + NAD+ + Ferredoxin (oxidized form 4:2) | cytosol | - | JKPJFFLP_02314 | -
NADFADOR: NAD:FAD oxidoreductase | FADH2 + 2 NAD+ + Ferredoxin (reduced form 4:2) <=> FAD + 2 NADH + Ferredoxin (oxidized form 4:2) | cytosol | - | JKPJFFLP_03129 or (JKPJFFLP_00294 and JKPJFFLP_02701) or (JKPJFFLP_00532 and JKPJFFLP_00533) or (JKPJFFLP_00533 and JKPJFFLP_03129) or (JKPJFFLP_02701 and JKPJFFLP_02702) | -
RDXR: Rubredoxin oxidoreductase | NADH + 2 Rubredoxin oxidized => H+ + NAD+ + 2 Rubredoxin reduced | cytosol | - | JKPJFFLP_04070 | -
ROO: Rubredoxin oxygen reductase | 4 H+ + O2 + 4 Rubredoxin reduced => 2 H2O + 4 Rubredoxin oxidized | cytosol | - | - | -